e_coli_core_ishii (gabrieletaz/MINN): genome-scale metabolic model of Escherichia coli str. K-12 substr. MG1655
File e_coli_core_ishii.xml in the GitHub repository gabrieletaz/MINN.
Model "e_coli_core" (cbmpy_fbc_model) generated with CBMPy (0.8.8) on Fri, 10 Nov 2023 19:54:22.

The model has 115 reactions, 72 metabolites and 77 genes. Metabolites by compartment: cytosol 52, extracellular space 20.
The model file names no subsystems; reactions are grouped by the subsystem or pathway that their identifiers have in BiGG, VMH, KEGG or MetaCyc, so a group may be only a fragment of its pathway.

Subsystems (reactions, genes):
- Transport, extracellular: 29, 6
- Exchange and demand reactions: 23, 0
- Glycolysis / Gluconeogenesis: 12, 10
- Pentose phosphate pathway: 8, 2
- Citric Acid Cycle: 8, 4
- Oxidative Phosphorylation: 8, 28
- Pyruvate metabolism: 6, 6
- Anaplerotic Reactions: 6, 7
- Glutamate metabolism: 5, 7
- Transport: 4, 13
- Biomass and maintenance functions: 2, 0
- C4 photosynthetic carbon assimilation cycle, NADP-ME type: 2, 0
- Nucleotide Salvage Pathway: 2, 0

Biomass reaction Biomass Objective Function with GAM: 1.496 3-Phospho-D-glycerate + 3.7478 Acetyl-CoA + 59.81 ATP + 0.361 D-Erythrose 4-phosphate + 0.0709 D-Fructose 6-phosphate + 0.129 Glyceraldehyde 3-phosphate + 0.205 D-Glucose 6-phosphate + 0.2557 L-Glutamine + 4.9414 L-Glutamate + 59.81 H2O + 3.547 Nicotinamide adenine dinucleotide + 13.0279 Nicotinamide adenine dinucleotide phosphate - reduced + 1.7867 Oxaloacetate + 0.5191 Phosphoenolpyruvate + 2.8328 Pyruvate + 0.8977 Alpha-D-Ribose 5-phosphate => 59.81 ADP + 4.1182 2-Oxoglutarate + 3.7478 Coenzyme A + 59.81 H+ + 3.547 Nicotinamide adenine dinucleotide - reduced + 13.0279 Nicotinamide adenine dinucleotide phosphate + 59.81 Phosphate